TCA cycle V (2-oxoglutarate synthase) in an organism or community that the file does not name
Subsystem of filtered-Reactions.tbl (DriesClose/Validation-PaRMMoSaHN), a genome-scale metabolic model of an organism or community that the file does not name. It holds 16 reactions and 7 genes.

1. acetyl-CoA:oxaloacetate C-acetyltransferase (thioester-hydrolysing) (rxn00256_c0), EC 2.3.3.3, 2.3.3.16, 2.3.3.1, 4.1.3.7
   H2O + Acetyl-CoA + Oxaloacetate → H+ + CoA + Citrate  (cytosol)
   Genes: BCPNCO_05135

2. citrate hydroxymutase (rxn00973_c0), EC 4.2.1.3, 4.2.1.4
   Citrate ⇌ Isocitrate  (cytosol)
   Genes: BCPNCO_05140 or BCPNCO_16185

3. isocitrate hydro-lyase (cis-aconitate-forming) (rxn01388_c0), EC 4.2.1.3, 4.2.1.4
   Isocitrate ⇌ H2O + cis-Aconitate  (cytosol)
   Genes: BCPNCO_05140 or BCPNCO_16185

4. citrate hydro-lyase (cis-aconitate-forming) (rxn00974_c0), EC 4.2.1.3, 4.2.1.4
   Citrate ⇌ H2O + cis-Aconitate  (cytosol)
   Genes: BCPNCO_05140 or BCPNCO_16185

5. isocitrate hydro-lyase (cis-aconitate-forming) (rxn15280_c0), EC 4.2.1.3, 4.2.1.4
   D-threo-Isocitric acid ⇌ H2O + cis-Aconitate  (cytosol)
   Genes: BCPNCO_05140 or BCPNCO_16185

6. isocitrate hydro-lyase (cis-aconitate-forming) (rxn15281_c0), EC 4.2.1.3, 4.2.1.4
   D-erythro-Isocitric acid ⇌ H2O + cis-Aconitate  (cytosol)
   Genes: BCPNCO_05140 or BCPNCO_16185

7. citrate hydroxymutase (rxn15171_c0), EC 4.2.1.3, 4.2.1.4
   Citrate ⇌ D-threo-Isocitric acid  (cytosol)
   Genes: BCPNCO_05140 or BCPNCO_16185

8. citrate hydroxymutase (rxn15172_c0), EC 4.2.1.3, 4.2.1.4
   Citrate ⇌ D-erythro-Isocitric acid  (cytosol)
   Genes: BCPNCO_05140 or BCPNCO_16185

9. (S)-malate hydro-lyase (fumarate-forming) (rxn00799_c0), EC 4.2.1.2
   L-Malate ⇌ H2O + Fumarate  (cytosol)
   Genes: BCPNCO_01520 or BCPNCO_08550

10. fumarate reductase (rxn08527_c0), EC 1.3.5.1
   Fumarate + Menaquinol 8 → Succinate + Menaquinone 8  (cytosol)
   Genes: BCPNCO_05405 or BCPNCO_05410

11. fumarate reductase complex (i.e. FRD, involved in anaerobic respiration, repressed in aerobic respiration) (rxn09272_c0), EC 1.3.5.1
   Succinate + Ubiquinone-8 → Fumarate + Ubiquinol-8  (cytosol)
   Genes: BCPNCO_05405 or BCPNCO_05410

12. fumarate reductase (rxn08528_c0), EC 1.3.5.1
   Fumarate + 2-Demethylmenaquinol 8 → Succinate + 2-Demethylmenaquinone 8  (cytosol)
   Genes: BCPNCO_05405 or BCPNCO_05410

13. Succinic dehydrogenase (rxn09417_c0), EC 1.3.5.1
   Succinate + Ubiquinone-6 → Fumarate + Ubiquinol-6  (cytosol)
   Genes: BCPNCO_05405 or BCPNCO_05410

14. succinate dehydrogenase (menaquinol 7:0 proton) (rxn13706_c0), EC 1.3.5.1
   Fumarate [cytosol] + mql7 [extracellular space] ⇌ Succinate [cytosol] + Menaquinone 7 [extracellular space]
   Genes: BCPNCO_05405 or BCPNCO_05410

15. succinate dehydrogenase (methylmenaquinol 7: 0proton) (rxn13707_c0), EC 1.3.5.1
   Fumarate [cytosol] + methymenaquinol 7 [extracellular space] → Succinate [cytosol] + methylmenaquinone 7 [extracellular space]
   Genes: BCPNCO_05405 or BCPNCO_05410

16. 2-oxoglutarate synthase (rxn31312_c0), EC 1.2.7.3, 1.2.7.9
   H+ + CO2 + Succinyl-CoA + 2 Reducedferredoxin ⇌ 2-Oxoglutarate + CoA + 2 Oxidizedferredoxin  (cytosol)